Folate metabolism in Pseudomonas putida DOT T1E
Subsystem of AGORA2 Pseudomonas putida DOT T1E, a genome-scale metabolic model of Pseudomonas putida DOT T1E, version 2.01. It holds 23 reactions and 27 genes.
Reactions are grouped by the subsystem they have in other AGORA2 strains.

- chorismate + L-glutamine => 4-amino-4-deoxychorismate + L-glutamate in the cytoplasm. 4-amino-4-deoxychorismate synthase (EC 2.6.1.85), encoded by 1196325.3.5176_21.peg or 1196325.3.5310_22.peg.
- 4-amino-4-deoxychorismate => 4-Aminobenzoate + H+ + Pyruvate in the cytoplasm. 4-aminobenzoate synthase (EC 4.1.3.38), encoded by 1196325.3.1300.peg.
- 2-Amino-4-hydroxy-6-hydroxymethyl-7,8-dihydropteridine + 4-Aminobenzoate => Dihydropteroate + H2O in the cytoplasm. dihydropteroate synthase (EC 2.5.1.15), encoded by T1E_RS03265.
- ATP + Dihydropteroate + L-glutamate => ADP + 7,8-Dihydrofolate + H+ + phosphate in the cytoplasm. dihydrofolate synthase (EC 6.3.2.12), encoded by 1196325.3.496_11_19.peg.
- 7,8-Dihydrofolate + NADP+ <=> Folate + NADPH in the cytoplasm. dihydrofolate reductase (EC 1.5.1.3), encoded by T1E_RS07995 or T1E_RS26175.
- 7,8-Dihydrofolate + H+ + NADPH <=> NADP+ + 5,6,7,8-Tetrahydrofolate in the cytoplasm. Dihydrofolate Reductase (EC 1.5.1.3), encoded by 1196325.3.5070_12.peg.
- ATP + L-glutamate + 5,6,7,8-Tetrahydrofolate => ADP + H+ + phosphate + Tetrahydrofolyl-[Glu](2) in the cytoplasm. TetrahydrofolateL-glutamate gamma-ligase (ADP-forming) (EC 6.3.2.17), encoded by 1196325.3.496_11_19.peg.
- 2-Amino-4-hydroxy-6-hydroxymethyl-7,8-dihydropteridine diphosphate + 4-Aminobenzoate => Dihydropteroate + Diphosphate in the cytoplasm. dihydropteroate synthase (EC 2.5.1.15), encoded by 1196325.3.647.peg.
- 10-Formyltetrahydrofolate + ATP + 4 L-glutamate => 10-formyltetrahydrofolate-[Glu](5) + ADP + 3 H2O + H+ + phosphate in the cytoplasm. Folylpolyglutamate Synthetase (10Fthf) (EC 6.3.2.17), encoded by T1E_RS02500 and T1E_RS02500.
- meso-2,6-Diaminoheptanedioate + H2O + NADP+ <=> H+ + L-2-Amino-6-oxopimelate + NADPH + Ammonium in the cytoplasm. Meso-diaminopimelate D-dehydrogenase (EC 1.4.1.16), encoded by 1196325.3.4357.peg or 1196325.3.67.peg.
- 7,8-dihydroneopterin 3-triphosphate(4-) + H2O => Dihydroneopterin monophosphate + H+ + Diphosphate in the cytoplasm. Dihydroneopterin triphosphate pyrophosphatase (EC 3.6.1.-), no gene assigned.
- Dihydroneopterin monophosphate + H2O => Dihydroneopterin + phosphate in the cytoplasm. Dihydroneopterin monophosphate dephosphorylase (EC 3.6.1.-), no gene assigned.
- Dihydroneopterin => 2-Amino-4-hydroxy-6-hydroxymethyl-7,8-dihydropteridine + glycolaldehyde in the cytoplasm. dihydroneopterin aldolase (EC 4.1.2.25), encoded by 1196325.3.2153_7.peg.
- 2-Amino-4-hydroxy-6-hydroxymethyl-7,8-dihydropteridine + ATP => 2-Amino-4-hydroxy-6-hydroxymethyl-7,8-dihydropteridine diphosphate + AMP + H+ in the cytoplasm. 2-amino-4-hydroxy-6-hydroxymethyldihydropteridine diphosphokinase (EC 2.7.6.3), encoded by 1196325.3.2152.peg or 1196325.3.627.peg.
- 5-formyltetrahydrofolate(2-) + ATP => ADP + 5,10-Methenyltetrahydrofolate + phosphate in the cytoplasm. 5-Formethyltetrahydrofolate Cyclo-Ligase (EC 6.3.3.2), encoded by T1E_RS22450.
- H2O + 5,10-Methenyltetrahydrofolate <=> 10-Formyltetrahydrofolate + H+ in the cytoplasm. Methenyltetrahydrofolate Cyclohydrolase (EC 3.5.4.9), encoded by (T1E_RS10515 or T1E_RS27555) and (T1E_RS10515 or T1E_RS27555).
- 10-Formyltetrahydrofolate + H2O => Formate + H+ + 5,6,7,8-Tetrahydrofolate in the cytoplasm. formyltetrahydrofolate deformylase (EC 3.5.1.10), encoded by T1E_RS10520 or T1E_RS01125 or T1E_RS18040.
- 5,10-Methylenetetrahydrofolate + NADP+ <=> 5,10-Methenyltetrahydrofolate + NADPH in the cytoplasm. Methylenetetrahydrofolate Dehydrogenase (NADP) (EC 1.5.1.5), encoded by (T1E_RS10515 or T1E_RS27555) and (T1E_RS27555 or T1E_RS10515).
- 5-Methyltetrahydrofolate + NADP+ <=> 2 H+ + 5,10-Methylenetetrahydrofolate + NADPH in the cytoplasm. methylenetetrahydrofolate reductase NADPH2 (EC 1.5.1.20), encoded by T1E_RS04205 or T1E_RS05835 or T1E_RS24585.
- GTP + H2O => Formamidopyrimidine nucleoside triphosphate in the cytoplasm. GTP 7, 8-8, 9-Dihydrolase (EC 3.5.4.16), encoded by T1E_RS26440 or T1E_RS17320 or T1E_RS27780.
- Formamidopyrimidine nucleoside triphosphate + H2O => 2,5-Diaminopyrimidine nucleoside triphosphate + Formate + H+ in the cytoplasm. Formamidopyrimidine Nucleoside Triphosphate 7, 8-8, 9-Dihydrolase (EC 3.5.4.16), encoded by T1E_RS17320 or T1E_RS26440 or T1E_RS27780.
- 2,5-Diaminopyrimidine nucleoside triphosphate => 2,5-Diamino-6-(5-triphosphoryl-3,4-trihydroxy-2-oxopentyl)- amino-4-oxopyrimidine in the cytoplasm. GTP 7, 8-8, 9-Dihydrolase (EC 3.5.4.16), encoded by T1E_RS26440 or T1E_RS17320 or T1E_RS27780.
- 7,8-dihydroneopterin 3-triphosphate(4-) + H2O => 2,5-Diamino-6-(5-triphosphoryl-3,4-trihydroxy-2-oxopentyl)- amino-4-oxopyrimidine in the cytoplasm. 2-Amino-4-Hydroxy-6- (Erythro-1, 2, 3-Trihydroxypropyl) Dihydropteridine Triphosphate 7, 8-8, 9-Dihydrolase (EC 3.5.4.16), encoded by T1E_RS17320 or T1E_RS26440 or T1E_RS27780.

Genes: 1196325.3.1300.peg, 1196325.3.5176_21.peg, 1196325.3.5310_22.peg, 1196325.3.4357.peg, 1196325.3.67.peg, T1E_RS07995, T1E_RS26175, 1196325.3.5070_12.peg, 1196325.3.496_11_19.peg, 1196325.3.2153_7.peg, T1E_RS03265, 1196325.3.647.peg, T1E_RS02500, T1E_RS22450, T1E_RS10520, T1E_RS01125, T1E_RS18040, 1196325.3.2152.peg, 1196325.3.627.peg, T1E_RS04205, T1E_RS05835, T1E_RS24585, T1E_RS10515, T1E_RS27555, T1E_RS26440, T1E_RS17320, T1E_RS27780